Cardiolipin Biosynthesis CL(10:0/14:1(11Z)/16:1(9Z)/26:1(11Z)) (SMP0003568, PW004366)

Organism: Saccharomyces cerevisiae
Category: Metabolite Pathway / Metabolic

Steps
1. Hydrogen Ion + Glycerone phosphate + NADPH => NADP + Glycerol 3-phosphate
2. (2E)-Hexadecenoyl-CoA + Glycerol 3-phosphate => Coenzyme A + 1-palmitoylglycerol 3-phosphate; enzyme: Glycerol-3-phosphate O-acyltransferase (GPT2, SCT1)
3. Palmityl-CoA + 1-palmitoylglycerol 3-phosphate => Coenzyme A + PA(10:0/14:1(11Z)); enzyme: oleoyl-CoA: lysophosphatidate acyltransferase (LOA1, ALE1, TGL4, SLC1, TGL5)
4. Transport: PA(10:0/14:1(11Z)) [Endoplasmic Reticulum] => PA(10:0/14:1(11Z)) [Mitochondrial Outer Membrane]; transporter: ERMES COMPLEX (MMM1, MDM12, MDM10, MDM34)
5. Transport: PA(10:0/14:1(11Z)) [Mitochondrial Outer Membrane] => PA(10:0/14:1(11Z)) [Inner Membrane]; transporter: Ups1/Mdm35p heterodimer (UPS1, MDM35)
6. Cytidine triphosphate + Hydrogen Ion + PA(10:0/14:1(11Z)) => CDP-DG(10:0/14:1(11Z)) + Pyrophosphate; enzyme: Phosphatidate cytidylyltransferase (CDS1, TAM41); EC 2.7.7.41
7. CDP-DG(10:0/14:1(11Z)) + Glycerol 3-phosphate => Cytidine monophosphate + PGP(16:0/16:0) + Hydrogen Ion; enzyme: CDP-diacylglycerol--glycerol-3-phosphate 3-phosphatidyltransferase (PGS1); EC 2.7.8.5
8. Water + PGP(16:0/16:0) => PG(16:0/16:0) + Phosphate; enzyme: Phosphatidylglycerophosphatase GEP4, mitochondrial (GEP4); EC 3.1.3.27
9. PG(16:0/16:0) + CDP-DG(16:1(9Z)/26:1(11Z)) => Cytidine monophosphate + CL(10:0/14:1(11Z)/16:1(9Z)/26:1(11Z)) + Hydrogen Ion; enzyme: Cardiolipin synthase (CMP-forming) (CRD1); EC 2.7.8.41
10. CL(10:0/14:1(11Z)/16:1(9Z)/26:1(11Z)) => CL(10:0/14:1(11Z)/16:1(9Z)/26:1(11Z)) (the change is not specified)
11. CL(10:0/14:1(11Z)/16:1(9Z)/26:1(11Z)) => 1-MLCL(0:0/16:0/16:0/16:0); enzyme: lipase Cldp1 (CENPK1137D_3078)
12. 1-MLCL(0:0/16:0/16:0/16:0) => 2-MLCL(16:0/16:0/16:0/0:0)
13. 2-MLCL(16:0/16:0/16:0/0:0) => 2-MLCL(16:0/16:0/16:0/0:0) (the change is not specified)
14. 2-MLCL(16:0/16:0/16:0/0:0) => CL(10:0/14:1(11Z)/16:1(9Z)/26:1(11Z)); enzyme: transacylase Taz1p (CENPK1137D_1833)

Proteins
Glycerol-3-phosphate O-acyltransferase 2 (GPT2, P36148); Glycerol-3-phosphate O-acyltransferase 1 (SCT1, P32784); acyl-CoA:lyso-phospholipid acyltransferase (ALE1, Q08548); Probable 1-acyl-sn-glycerol-3-phosphate acyltransferase (SLC1, P33333); Lipase 4 (TGL4, P36165); Lysophosphatidic acid:oleoyl-CoA acyltransferase 1 (LOA1, Q06508); Lipase 5 (TGL5, Q12043); CDP-diacylglycerol--glycerol-3-phosphate 3-phosphatidyltransferase (PGS1, P25578); Phosphatidate cytidylyltransferase, mitochondrial (TAM41, P53230); Phosphatidylglycerophosphatase GEP4, mitochondrial (GEP4, P38812); Protein UPS1, mitochondrial (UPS1, Q05776); Mitochondrial distribution and morphology protein 34 (MDM34, P53083); Phosphatidate cytidylyltransferase (CDS1, P38221); Mitochondrial distribution and morphology protein 35 (MDM35, O60200); Maintenance of mitochondrial morphology protein 1 (MMM1, P41800); Mitochondrial distribution and morphology protein 10 (MDM10, P18409); Mitochondrial distribution and morphology protein 12 (MDM12, Q92328); Cardiolipin synthase (CMP-forming) (CRD1, Q07560); lipase Cldp1 (CENPK1137D_3078, N1P9W4); transacylase Taz1p (CENPK1137D_1833, N1NWI7)

Metabolites
(2E)-Hexadecenoyl-CoA; 1-MLCL(0:0/16:0/16:0/16:0); 1-palmitoylglycerol 3-phosphate; 2-MLCL(16:0/16:0/16:0/0:0); CDP-DG(10:0/14:1(11Z)); CDP-DG(16:1(9Z)/26:1(11Z)); CL(10:0/14:1(11Z)/16:1(9Z)/26:1(11Z)); Coenzyme A; Cytidine monophosphate; Cytidine triphosphate; Glycerol 3-phosphate; Glycerone phosphate; Hydrogen Ion; NADP; NADPH; PA(10:0/14:1(11Z)); PG(16:0/16:0); PGP(16:0/16:0); Palmityl-CoA; Phosphate; Pyrophosphate; Water

Description
The biosynthesis of cardiolipin (CL) begins in the endoplasmic reticulum. Glycerone phosphate interacts with an NADPH resulting in the release of NADP and glycerol 3-phosphate. Glycerol 3-phosphate reacts with glycerol-3-phosphate O-acyltransferase resulting in the release of 1-acyl-sn-glycerol 3-phosphate (lysophosphatidic acid or LysoPA). The resulting compound reacts with an acyl-CoA via lysophosphatidate acyltransferase, resulting in the release of a phosphatidic acid (PA or 1,2-diacyl-sn-glycerol 3-phosphate). Phosphatidic acid is transported to the mitochondrial outer membrane. Once in, it gets transported into the mitochondrial inner membrane. The phosphatidic acid reacts with cytidine triphosphate through a phosphatidate cytidyltransferase resulting in the release of a CDP-diacylglycerol (CDP-DG). The resulting compound reacts with a glycerol 3-phosphate through a CDP-diacylglycerol-glycerol-3-phosphate 3-phosphatidyltransferase resulting in the release of cytidine monophosphate and phosphatidylglycerophosphate (PGP). PGP reacts with phosphatidylglycerophosphatase GEP4 resulting in the release of phosphatidylglycerol (PG). PG reacts with a CDP-DG through a cardiolipin synthase resulting in the release of CL and cytidine monophosphate. Cardiolipin remodelling begins with the removal of an acyl chain to form 1-monolysocardiolipin (1-MLCL) via the lipase Cld1p. This is followed by the enzyme Taz1p transferring an acyl chain from a phospholipid (e.g. phosphatidylcholine) to reform cardiolipin.

References
PMID 8196651, PMID 7961476, PMID 15210723, PMID 7476212, PMID 8789261, PMID 9169874, PMID 11544256, PMID 8196765, PMID 24374639, PMID 7608137, PMID 1332308, PMID 8972579, PMID 8203164